One subsystem of Genome-scale model of Yarrowia lipolytica W29 (yhong075-sketch/iyali26_gem), a genome-scale metabolic model of Yarrowia lipolytica: 12 reactions and 17 genes.

1. alkane oxidase (C10)
   Ps hs 18 1 18 1 + NADPH + Oxypurinol + 2 Decanone ⇌ H2O + NADP+ + 4 Decanone  (cytoplasm)
   Genes: COBRAProtein940 or COBRAProtein939

2. long-chain alcohol dehydrogenase (C10), EC 1.1.1.92
   H2O + 2 NAD+ + 4 Decanone ⇌ 2 Ps hs 18 1 18 1 + 2 NADH + Decanal  (cytoplasm)
   Genes: COBRAProtein335 or COBRAProtein121 or COBRAProtein942 or COBRAProtein120 or COBRAProtein943 or COBRAProtein941 or COBRAProtein119 or COBRAProtein122

3. alkane oxidase (C12)
   Ps hs 18 1 18 1 + NADPH + Oxypurinol + Dodecanedioic Acid ⇌ H2O + NADP+ + Dodecanedioic Acid  (cytoplasm)
   Genes: COBRAProtein944 or COBRAProtein939

4. long-chain alcohol dehydrogenase (C12), EC 1.1.1.92
   H2O + 2 NAD+ + Dodecanedioic Acid ⇌ 2 Ps hs 18 1 18 1 + 2 NADH + Dodecanedioic Acid  (cytoplasm)
   Genes: COBRAProtein335 or COBRAProtein121 or COBRAProtein942 or COBRAProtein120 or COBRAProtein943 or COBRAProtein941 or COBRAProtein119 or COBRAProtein122

5. alkane oxidase (C16)
   Ps hs 18 1 18 1 + NADPH + Oxypurinol + Heptadecane ⇌ H2O + NADP+ + Hexadecanoyl-CoA  (cytoplasm)
   Genes: COBRAProtein944 or COBRAProtein939 or COBRAProtein945

6. long-chain alcohol dehydrogenase (C16), EC 1.1.1.92
   NAD+ + Hexadecanoyl-CoA ⇌ Ps hs 18 1 18 1 + NADH + Hexadecanal  (cytoplasm)
   Genes: COBRAProtein335 or COBRAProtein121 or COBRAProtein942 or COBRAProtein120 or COBRAProtein943 or COBRAProtein941 or COBRAProtein119 or COBRAProtein122

7. long-chain aldehyde dehydrogenase (C16), EC 1.2.1.48
   H2O + NADP+ + Hexadecanal → 2 Ps hs 18 1 18 1 + NADPH + Retinyl Palmitate  (cytoplasm)
   Genes: (COBRAProtein948 and COBRAProtein949 and COBRAProtein947 and COBRAProtein950) or COBRAProtein335 or COBRAProtein121 or COBRAProtein942 or COBRAProtein120 or COBRAProtein943 or COBRAProtein941 or COBRAProtein119 or COBRAProtein122

8. long-chain alcohol oxidase (C16), EC 1.1.3.20
   Oxypurinol + Hexadecanoyl-CoA → Hydrogen peroxide + Hexadecanal  (cytoplasm)
   Genes: COBRAProtein946

9. long-chain aldehyde dehydrogenase (C12), EC 1.2.1.48
   H2O + NAD+ + Dodecanedioic Acid → 2 Ps hs 18 1 18 1 + NADH + Urate  (cytoplasm)
   Genes: (COBRAProtein948 and COBRAProtein949 and COBRAProtein947 and COBRAProtein950) or COBRAProtein335 or COBRAProtein121 or COBRAProtein942 or COBRAProtein120 or COBRAProtein943 or COBRAProtein941 or COBRAProtein119 or COBRAProtein122

10. long-chain alcohol oxidase (C12), EC 1.1.3.20
   Oxypurinol + Dodecanedioic Acid → Hydrogen peroxide + Dodecanedioic Acid  (cytoplasm)
   Genes: COBRAProtein946

11. long-chain aldehyde dehydrogenase (C10), EC 1.2.1.48
   H2O + NAD+ + Decanal → 2 Ps hs 18 1 18 1 + NADH + Methyl decanoate  (cytoplasm)
   Genes: (COBRAProtein948 and COBRAProtein949 and COBRAProtein947 and COBRAProtein950) or COBRAProtein335 or COBRAProtein121 or COBRAProtein942 or COBRAProtein120 or COBRAProtein943 or COBRAProtein941 or COBRAProtein119 or COBRAProtein122

12. long-chain alcohol oxidase (C10), EC 1.1.3.20
   Oxypurinol + 4 Decanone → Hydrogen peroxide + Decanal  (cytoplasm)
   Genes: COBRAProtein946

Subsystem: Alkane metabolism